modelDecompSCT_new2 (opencobra/COBRA.papers): genome-scale metabolic model of Homo sapiens
File modelDecompSCT_new2.mat in the GitHub repository opencobra/COBRA.papers.

The model has 5602 reactions, 2828 metabolites and 1607 genes. Metabolites by compartment: unstated 2605, hs 210, me 2, a 2, boundary 2, cytosol 2, d 2, extracellular space 2, compartment s 1.

Subsystems (reactions, genes):
- Exchange/demand reaction: 1743, 31
- Fatty acid oxidation: 695, 77
- Peptide metabolism: 242, 0
- Cholesterol metabolism: 236, 33
- Glycerophospholipid metabolism: 193, 98
- Fatty acid synthesis: 188, 63
- Drug metabolism: 177, 39
- Miscellaneous: 168, 109
- Bile acid synthesis: 128, 53
- Eicosanoid metabolism: 107, 48
- Sphingolipid metabolism: 97, 65
- Nucleotide interconversion: 85, 87
- Tyrosine metabolism: 83, 49
- Keratan sulfate degradation: 75, 10
- Steroid metabolism: 73, 50
- Chondroitin sulfate degradation: 44, 10
- Tryptophan metabolism: 42, 41
- Blood group synthesis: 42, 13
- Valine, leucine, and isoleucine metabolism: 41, 34
- Glycine, serine, alanine, and threonine metabolism: 39, 24
- Vitamin A metabolism: 39, 38
- Starch and sucrose metabolism: 38, 28
- Methionine and cysteine metabolism: 36, 31
- Arginine and proline metabolism: 35, 26
- Glycosphingolipid metabolism: 35, 34
- Pentose phosphate pathway: 32, 21
- Glycolysis/gluconeogenesis: 32, 56
- Vitamin E metabolism: 31, 34
- Arachidonic acid metabolism: 30, 44
- Bile acid biosynthesis: 30, 1
- Urea cycle: 28, 14
- Pyruvate metabolism: 28, 40
- Heparan sulfate degradation: 27, 6
- Lysine metabolism: 26, 41
- Phenylalanine metabolism: 25, 26
- Folate metabolism: 23, 9
- Inositol phosphate metabolism: 22, 53
- Androgen and estrogen synthesis and metabolism: 22, 37
- Aminosugar metabolism: 21, 22
- Purine catabolism: 20, 11
- NAD metabolism: 20, 26
- Transport, extracellular: 20, 15
- O-glycan metabolism: 19, 30
- Pyrimidine catabolism: 19, 19
- Ubiquinone synthesis: 18, 5
- Fructose and mannose metabolism: 17, 21
- Heme synthesis: 16, 9
- Tetrahydrobiopterin metabolism: 15, 12
- Caffeine metabolism: 15, 8
- Propanoate metabolism: 14, 48
- Pyrimidine synthesis: 14, 13
- Cytochrome metabolism: 14, 13
- Galactose metabolism: 14, 18
- Leukotriene metabolism: 14, 51
- CoA synthesis: 13, 10
- Linoleate metabolism: 13, 31
- Beta-Alanine metabolism: 12, 21
- Vitamin D metabolism: 12, 3
- Histidine metabolism: 12, 16
- Dietary fiber binding: 12, 0
- N-glycan degradation: 11, 13
- Glutamate metabolism: 11, 14
- Citric acid cycle: 11, 20
- Triacylglycerol synthesis: 11, 22
- Vitamin C metabolism: 10, 10
- Alanine and aspartate metabolism: 9, 9
- Phosphatidylinositol phosphate metabolism: 9, 6
- Glutathione metabolism: 8, 18
- C5-branched dibasic acid metabolism: 8, 3
- Taurine and hypotaurine metabolism: 7, 5
- Biotin metabolism: 7, 4
- N-glycan synthesis: 7, 2
- Glyoxylate and dicarboxylate metabolism: 7, 10
- Vitamin B2 metabolism: 6, 6
- Purine synthesis: 6, 4
- Hyaluronan metabolism: 5, 7
- Oxidative phosphorylation: 5, 34
- Protein modification: 5, 6
- Vitamin B6 metabolism: 4, 3
- N-glycan metabolism: 4, 4
- Protein degradation: 4, 18
- Selenoamino acid metabolism: 3, 2
- Heme degradation: 3, 5
- ROS detoxification: 3, 2
- Vitamin B12 metabolism: 3, 2
- Limonene and pinene degradation: 3, 2
- Thiamine metabolism: 3, 1
- Nucleotide salvage pathway: 3, 2
- Transport, endoplasmic reticular: 3, 3
- Prostaglandin biosynthesis: 3, 0
- Omega-6 fatty acid metabolism: 3, 8
- Serotonin and melatonin biosynthesis: 3, 2
- Butanoate metabolism: 2, 2
- CoA catabolism: 2, 7
- Transport, mitochondrial: 2, 1
- Hippurate metabolism: 2, 0
- Transport, nuclear: 2, 2
- Nucleotide metabolism: 2, 25
- Xenobiotics metabolism: 2, 0
- Protein formation: 2, 0
- Beta oxidation of di-unsaturated fatty acids (n-6) (peroxisomal): 2, 2
- Beta oxidation of phytanic acid (peroxisomal): 2, 12
- Formation and hydrolysis of cholesterol esters: 2, 2
- Alkaloid synthesis: 1, 1
- Squalene and cholesterol synthesis: 1, 1
- Lipoate metabolism: 1, 1
- Glycerolipid metabolism: 1, 4
- Glycosphingolipid biosynthesis-ganglio series: 1, 4
- Cholesterol biosynthesis 2: 1, 1
- Beta oxidation of unsaturated fatty acids (n-9) (peroxisomal): 1, 2
- Retinol metabolism: 1, 20
- Blood group biosynthesis: 1, 1
- Tricarboxylic acid cycle and glyoxylate/dicarboxylate metabolism: 1, 1
- Metabolism of other amino acids: 1, 1

Biomass reaction Generic Human Biomass Reaction: 20.6508 Water + 20.7045 Adenosine Triphosphate + 0.385872 L-Glutamate + 0.352607 L-Aspartate + 0.036117 Guanosine-5'-Triphosphate + 0.013183 Deoxyadenosine Triphosphate + 0.505626 L-Alanine + 0.538891 Glycine + 0.279425 L-Asparagine + 0.046571 L-Cysteine + 0.325996 L-Glutamine + 0.392525 L-Serine + 0.31269 L-Threonine + 0.592114 L-Lysine + 0.35926 L-Arginine + 0.153018 L-Methionine + 0.275194 D-Glucose 6-Phosphate + 0.023315 1-Phosphatidyl-1D-Myo-Inositol [hs] + 0.039036 Cytidine-5'-Triphosphate + 0.154463 Phosphatidylcholine [hs] + 0.055374 Phosphatidylethanolamine [hs] + 0.020401 Cholesterol + 0.002914 Phosphatidylglycerol [hs] + 0.011658 Cardiolipin [hs] + 0.009898 Deoxyguanosine-5'-Triphosphate + 0.009442 Deoxycytidine-5'-Triphosphate + 0.053446 Uridine-5'-TrIphosphate + 0.013091 Deoxythymidine-5'-Triphosphate + 0.005829 Phosphatidylserine [hs] + 0.126406 L-Histidine + 0.159671 L-Tyrosine + 0.286078 L-Isoleucine + 0.545544 L-Leucine + 0.013306 L-Tryptophan + 0.412484 L-Proline + 0.259466 L-Phenylalanine + 0.017486 Sphingomyelin [hs] + 0.352607 L-Valine => 20.6508 Proton + 20.6508 Adenosine Diphosphate + 20.6508 Orthophosphate

Biomass reaction Biomass maintenance reaction without replication precursors: 20.6508 Water + 20.7045 Adenosine Triphosphate + 0.38587 L-Glutamate + 0.35261 L-Aspartate + 0.036117 Guanosine-5'-Triphosphate + 0.50563 L-Alanine + 0.53889 Glycine + 0.27942 L-Asparagine + 0.046571 L-Cysteine + 0.326 L-Glutamine + 0.39253 L-Serine + 0.31269 L-Threonine + 0.59211 L-Lysine + 0.35926 L-Arginine + 0.15302 L-Methionine + 0.27519 D-Glucose 6-Phosphate + 0.023315 1-Phosphatidyl-1D-Myo-Inositol [hs] + 0.039036 Cytidine-5'-Triphosphate + 0.15446 Phosphatidylcholine [hs] + 0.055374 Phosphatidylethanolamine [hs] + 0.020401 Cholesterol + 0.002914 Phosphatidylglycerol [hs] + 0.011658 Cardiolipin [hs] + 0.053446 Uridine-5'-TrIphosphate + 0.005829 Phosphatidylserine [hs] + 0.12641 L-Histidine + 0.15967 L-Tyrosine + 0.28608 L-Isoleucine + 0.54554 L-Leucine + 0.013306 L-Tryptophan + 0.41248 L-Proline + 0.25947 L-Phenylalanine + 0.017486 Sphingomyelin [hs] + 0.35261 L-Valine => 20.6508 Proton + 20.6508 Adenosine Diphosphate + 20.6508 Orthophosphate